# Cardiolipin Biosynthesis CL(11:0/18:0/i-18:0/i-19:0) (SMP0259603)

Organism: Mus musculus
Category: Metabolite Pathway / Metabolic

## Description
Cardiolipin (CL) is an important component of the inner mitochondrial membrane where it constitutes about 20% of the total lipid composition. It is essential for the optimal function of numerous enzymes that are involved in mitochondrial energy metabolism (Wikipedia). Cardiolipin biosynthesis occurs mainly in the mitochondria, but there also exists an alternative synthesis route for CDP-diacylglycerol that takes place in the endoplasmic reticulum. This second route may supplement this pathway. All membrane-localized enzymes are coloured dark green in the image. First, dihydroxyacetone phosphate (or glycerone phosphate) from glycolysis is used by the cytosolic enzyme glycerol-3-phosphate dehydrogenase [NAD(+)] to synthesize sn-glycerol 3-phosphate. Second, the mitochondrial outer membrane enzyme glycerol-3-phosphate acyltransferase esterifies an acyl-group to the sn-1 position of sn-glycerol 3-phosphate to form 1-acyl-sn-glycerol 3-phosphate (lysophosphatidic acid or LPA). Third, the enzyme 1-acyl-sn-glycerol-3-phosphate acyltransferase converts LPA into phosphatidic acid (PA or 1,2-diacyl-sn-glycerol 3-phosphate) by esterifying an acyl-group to the sn-2 position of the glycerol backbone. PA is then transferred to the inner mitochondrial membrane to continue cardiolipin synthesis. Fourth, magnesium-dependent phosphatidate cytidylyltransferase catalyzes the conversion of PA into CDP-diacylglycerol. Fifth, CDP-diacylglycerol--glycerol-3-phosphate 3-phosphatidyltransferase synthesizes phosphatidylglycerophosphate (PGP). Sixth, phosphatidylglycerophosphatase and protein-tyrosine phosphatase dephosphorylates PGP to form phosphatidylglycerol (PG). Last, cardiolipin synthase catalyzes the synthesis of cardiolipin by transferring a phosphatidyl group from a second CDP-diacylglycerol to PG. It requires a divalent metal cation cofactor.

## Reactions among these elements
1. Dihydroxyacetone phosphate + NADH => Glycerol 3-phosphate + NAD; catalysed by Glycerol-3-phosphate dehydrogenase [NAD(+)], cytoplasmic (Gpd1)

## Proteins
Glycerol-3-phosphate dehydrogenase [NAD(+)], cytoplasmic (Gpd1, P13707); Glycerol-3-phosphate dehydrogenase [NAD(+)], cytoplasmic (Gpd1, Q5DTS5); 1-Acyl-sn-glycerol-3-phosphate acyltransferase epsilon (Agpat5, Q9D1E8); 1-acyl-sn-glycerol-3-phosphate acyltransferase epsilon (Agpat5, Q8CGN6); Phosphatidate cytidylyltransferase 2 (Cds2, Q99L43); Phosphatidate cytidylyltransferase 2 (Cds2, Q6NSU1); CDP-diacylglycerol--glycerol-3-phosphate 3-phosphatidyltransferase, mitochondrial (Pgs1, Q8BHF7); CDP-diacylglycerol--glycerol-3-phosphate 3-phosphatidyltransferase, mitochondrial (Pgs1, Q8R4R7); Phosphatidylglycerophosphatase and protein-tyrosine phosphatase 1 (Ptpmt1, Q66GT5); Phosphatidylglycerophosphatase and protein-tyrosine phosphatase 1 (Ptpmt1, Q9D622); Glycerol-3-phosphate acyltransferase; Cardiolipin synthase

## Genes in the diagram
Gpam, Crls1

## Metabolites
CDP-DG(i-18:0/i-19:0); Coenzyme A; Cytidine monophosphate; Cytidine triphosphate; Dihydroxyacetone phosphate; Glycerol 3-phosphate; Hydrogen Ion; NAD; NADH; PG(16:0/16:0); Phosphate; Pyrophosphate; Stearoyl-CoA; Undecanoyl-CoA; Water

## References
PMID 3027100, PMID 3755721, PMID 3015943, PMID 1721057, PMID 16682971, PMID 16141072